Biosynthesis of cofactors - Leclercia sp. W6 (part 2 of 2)
KEGG pathway ley01240
Organism: Leclercia sp. W6 (Prokaryotes > Bacteria > Enterobacteria > Leclercia)
Genes are placed on KEGG's reference pathway by orthology. The organism may not use every step.

Pantothenate biosynthesis, valine/L-aspartate => pantothenate (module M00119, complete in this genome)
(4) New starting compound: L-Aspartate => beta-Alanine. L-Aspartate <=> beta-Alanine + CO2 (R00489, EC 4.1.1.11). Catalysed by aspartate 1-decarboxylase: panD (DVA43_13795).
(5) (R)-Pantoate + beta-Alanine => Pantothenate. ATP + (R)-Pantoate + beta-Alanine <=> AMP + Diphosphate + Pantothenate (R02473, EC 6.3.2.1). Catalysed by pantoate--beta-alanine ligase: DVA43_13790.

Coenzyme A biosynthesis, pantothenate => CoA (module M00120, complete in this genome)
(1) Pantothenate => D-4'-Phosphopantothenate. ATP + Pantothenate <=> ADP + D-4'-Phosphopantothenate (R03018, EC 2.7.1.33). Catalysed by type I pantothenate kinase: DVA43_16645.
(2) D-4'-Phosphopantothenate => (R)-4'-Phosphopantothenoyl-L-cysteine. CTP + D-4'-Phosphopantothenate + L-Cysteine <=> CMP + Diphosphate + (R)-4'-Phosphopantothenoyl-L-cysteine (R04231, EC 6.3.2.5). Catalysed by phosphopantothenoylcysteine decarboxylase / phosphopantothenate---cysteine ligase: coaBC (DVA43_17095).
(3) (R)-4'-Phosphopantothenoyl-L-cysteine => Pantetheine 4'-phosphate. (R)-4'-Phosphopantothenoyl-L-cysteine <=> Pantetheine 4'-phosphate + CO2 (R03269, EC 4.1.1.36). Catalysed by phosphopantothenoylcysteine decarboxylase / phosphopantothenate---cysteine ligase: coaBC.
(4) Pantetheine 4'-phosphate => Dephospho-CoA. ATP + Pantetheine 4'-phosphate <=> Diphosphate + Dephospho-CoA (R03035, EC 2.7.7.3). Catalysed by pantetheine-phosphate adenylyltransferase: DVA43_17070.
(5) Dephospho-CoA => CoA. ATP + Dephospho-CoA <=> ADP + CoA (R00130, EC 2.7.1.24). Catalysed by dephospho-CoA kinase: DVA43_13985.

Biotin biosynthesis, pimeloyl-ACP/CoA => biotin (module M00123, complete in this genome)
(1) Pimeloyl-[acyl-carrier protein] => 8-Amino-7-oxononanoate. Pimeloyl-[acyl-carrier protein] + L-Alanine <=> 8-Amino-7-oxononanoate + Acyl-carrier protein + CO2 (R10124, EC 2.3.1.47). Catalysed by 8-amino-7-oxononanoate synthase: bioF (DVA43_11070).
(2) New starting compound: Pimeloyl-CoA => 8-Amino-7-oxononanoate. Pimeloyl-CoA + L-Alanine <=> 8-Amino-7-oxononanoate + CoA + CO2 (R03210, EC 2.3.1.47). Catalysed by 8-amino-7-oxononanoate synthase: bioF.
(3) 8-Amino-7-oxononanoate => 7,8-Diaminononanoate. S-Adenosyl-L-methionine + 8-Amino-7-oxononanoate <=> S-Adenosyl-4-methylthio-2-oxobutanoate + 7,8-Diaminononanoate (R03231, EC 2.6.1.62). Catalysed by adenosylmethionine---8-amino-7-oxononanoate aminotransferase: DVA43_11080.
(4) 7,8-Diaminononanoate => Dethiobiotin. ATP + 7,8-Diaminononanoate + CO2 <=> ADP + Orthophosphate + Dethiobiotin (R03182, EC 6.3.3.3). Catalysed by dethiobiotin synthetase: DVA43_07415, DVA43_11060.
(5) Dethiobiotin => Biotin. Dethiobiotin + Sulfur donor + 2 S-Adenosyl-L-methionine + 2 e- + 2 H+ <=> Biotin + 2 L-Methionine + 2 5'-Deoxyadenosine (R01078, EC 2.8.1.6). Catalysed by biotin synthase: DVA43_11075.

Molybdenum cofactor biosynthesis, GTP => molybdenum cofactor (module M00880, complete in this genome)
(1) GTP => (8S)-3',8-Cyclo-7,8-dihydroguanosine 5'-triphosphate. GTP + S-Adenosyl-L-methionine + Reduced acceptor <=> (8S)-3',8-Cyclo-7,8-dihydroguanosine 5'-triphosphate + 5'-Deoxyadenosine + L-Methionine + Acceptor (R09394, EC 4.1.99.22). Catalysed by GTP 3',8-cyclase: DVA43_11035.
(2) (8S)-3',8-Cyclo-7,8-dihydroguanosine 5'-triphosphate => Precursor Z. (8S)-3',8-Cyclo-7,8-dihydroguanosine 5'-triphosphate + H2O <=> Precursor Z + Diphosphate (R11372, EC 4.6.1.17). Catalysed by cyclic pyranopterin monophosphate synthase: moaC (DVA43_11025).
(3) Precursor Z => Molybdopterin. Precursor Z + 2 Thiocarboxy-[sulfur-carrier protein] <=> Molybdopterin + 2 Sulfur-carrier protein (R09395, EC 2.8.1.12). Catalysed by molybdopterin synthase catalytic subunit: DVA43_11015.
(4) Molybdopterin => Adenylated molybdopterin. ATP + Molybdopterin <=> Diphosphate + Adenylated molybdopterin (R09726, EC 2.7.7.75). Catalysed by molybdopterin adenylyltransferase: moaB (DVA43_11030); molybdopterin adenylyltransferase: DVA43_14365.
(5) Adenylated molybdopterin => Molybdoenzyme molybdenum cofactor. Adenylated molybdopterin + Molybdate <=> Molybdoenzyme molybdenum cofactor + AMP + H2O (R09735, EC 2.10.1.1). Catalysed by molybdopterin molybdotransferase: DVA43_10770.

Adenine ribonucleotide biosynthesis, IMP => ADP,ATP (module M00049, complete in this genome)
(1) IMP => N6-(1,2-Dicarboxyethyl)-AMP. GTP + IMP + L-Aspartate <=> GDP + Orthophosphate + N6-(1,2-Dicarboxyethyl)-AMP (R01135, EC 6.3.4.4). Catalysed by adenylosuccinate synthase: DVA43_15675.
(2) N6-(1,2-Dicarboxyethyl)-AMP => AMP. N6-(1,2-Dicarboxyethyl)-AMP <=> Fumarate + AMP (R01083, EC 4.3.2.2). Catalysed by adenylosuccinate lyase: DVA43_08885.
(3) AMP => ADP. ATP + AMP <=> 2 ADP (R00127, EC 2.7.4.3). Catalysed by adenylate kinase: DVA43_12475.
(4) ADP => ATP. ATP + NDP <=> ADP + Nucleoside triphosphate (R00331, EC 2.7.4.6). Catalysed by nucleoside-diphosphate kinase: DVA43_00565.

Lipoic acid biosynthesis, plants and bacteria, octanoyl-ACP => dihydrolipoyl-E2/H (module M00881, complete in this genome)
(1) Octanoyl-[acp] => [Lipoyl-carrier protein E2]-N6-octanoyl-L-lysine. Octanoyl-[acp] + Lipoyl-carrier protein E2 <=> [Lipoyl-carrier protein E2]-N6-octanoyl-L-lysine + Acyl-carrier protein (R12427, EC 2.3.1.181). Catalysed by lipoyl(octanoyl) transferase: DVA43_11660.
(2) [Lipoyl-carrier protein E2]-N6-octanoyl-L-lysine => Enzyme N6-(dihydrolipoyl)lysine. [Lipoyl-carrier protein E2]-N6-octanoyl-L-lysine + [Fe-S] cluster scaffold protein carrying a [4Fe-4S]2+ cluster + 2 S-Adenosyl-L-methionine + 2 Reduced [2Fe-2S] ferredoxin + 8 H+ <=> Enzyme N6-(dihydrolipoyl)lysine + [Fe-S] cluster scaffold protein + 2 Hydrogen sulfide + 4 Fe2+ + 2 L-Methionine + 2 5'-Deoxyadenosine + 2 Oxidized [2Fe-2S] ferredoxin (R12423, EC 2.8.1.8). Catalysed by lipoyl synthase: lipA (DVA43_11670).
(3) From the substrate of step 1: Octanoyl-[acp] => [Glycine cleavage system H]-N6-octanoyl-L-lysine. Octanoyl-[acp] + Glycine cleavage system H <=> [Glycine cleavage system H]-N6-octanoyl-L-lysine + Acyl-carrier protein (R12428, EC 2.3.1.181). Catalysed by lipoyl(octanoyl) transferase: DVA43_11660.
(4) [Glycine cleavage system H]-N6-octanoyl-L-lysine => Dihydrolipoylprotein. [Glycine cleavage system H]-N6-octanoyl-L-lysine + [Fe-S] cluster scaffold protein carrying a [4Fe-4S]2+ cluster + 2 S-Adenosyl-L-methionine + 2 Reduced [2Fe-2S] ferredoxin + 8 H+ <=> Dihydrolipoylprotein + [Fe-S] cluster scaffold protein + 2 Hydrogen sulfide + 4 Fe2+ + 2 L-Methionine + 2 5'-Deoxyadenosine + 2 Oxidized [2Fe-2S] ferredoxin (R12424, EC 2.8.1.8). Catalysed by lipoyl synthase: lipA.

Glutathione biosynthesis, glutamate => glutathione (module M00118, complete in this genome)
(1) L-Glutamate => gamma-L-Glutamyl-L-cysteine. ATP + L-Glutamate + L-Cysteine <=> ADP + Orthophosphate + gamma-L-Glutamyl-L-cysteine (R00894, EC 6.3.2.2). Catalysed by glutamate---cysteine ligase: gshA (DVA43_23545).
(2) gamma-L-Glutamyl-L-cysteine => Glutathione. ATP + gamma-L-Glutamyl-L-cysteine + Glycine <=> ADP + Orthophosphate + Glutathione (R00497, EC 6.3.2.3). Catalysed by glutathione synthase: DVA43_22450.

Heme biosynthesis, plants and bacteria, glutamate => heme (module M00121, partly present)
(1) L-Glutamate => L-Glutamyl-tRNA(Glu). tRNA(Glu) + L-Glutamate + ATP <=> L-Glutamyl-tRNA(Glu) + Diphosphate + AMP (R05578, EC 6.1.1.17). Catalysed by glutamyl-tRNA synthetase: DVA43_01260.
(2) L-Glutamyl-tRNA(Glu) => (S)-4-Amino-5-oxopentanoate. Reaction R04109. No gene is listed for this step.
(3) (S)-4-Amino-5-oxopentanoate => 5-Aminolevulinate. 5-Aminolevulinate <=> (S)-4-Amino-5-oxopentanoate (R02272, EC 5.4.3.8). Catalysed by glutamate-1-semialdehyde 2,1-aminomutase: hemL (DVA43_13720).
(4) 5-Aminolevulinate => Porphobilinogen. 2 5-Aminolevulinate <=> Porphobilinogen + 2 H2O (R00036, EC 4.2.1.24). Catalysed by porphobilinogen synthase: DVA43_13030.
(5) Porphobilinogen => Hydroxymethylbilane. 4 Porphobilinogen + H2O <=> Hydroxymethylbilane + 4 Ammonia (R00084, EC 2.5.1.61). Catalysed by hydroxymethylbilane synthase: DVA43_18885.
(6) Hydroxymethylbilane => Uroporphyrinogen III. Hydroxymethylbilane <=> Uroporphyrinogen III + H2O (R03165, EC 4.2.1.75). Catalysed by uroporphyrinogen-III synthase: DVA43_18880.
(7) Uroporphyrinogen III => Coproporphyrinogen III. Uroporphyrinogen III <=> Coproporphyrinogen III + 4 CO2 (R03197, EC 4.1.1.37). Catalysed by uroporphyrinogen decarboxylase: DVA43_16520.
(8) Coproporphyrinogen III => Protoporphyrinogen IX. Coproporphyrinogen III + Oxygen <=> Protoporphyrinogen IX + 2 CO2 + 2 H2O (R03220, EC 1.3.3.3). Catalysed by coproporphyrinogen III oxidase: DVA43_01115. Alternatively: Coproporphyrinogen III + 2 S-Adenosyl-L-methionine <=> Protoporphyrinogen IX + 2 CO2 + 2 L-Methionine + 2 5'-Deoxyadenosine (R06895, EC 1.3.98.3). Catalysed by oxygen-independent coproporphyrinogen III oxidase: hemN (DVA43_18200).
(9) Protoporphyrinogen IX => Protoporphyrin. Protoporphyrinogen IX + 3 Quinone <=> Protoporphyrin + 3 Hydroquinone (R09489, EC 1.3.5.3). Catalysed by menaquinone-dependent protoporphyrinogen oxidase: DVA43_19105.
(10) Protoporphyrin => Heme. Protoporphyrin + Fe2+ <=> Heme + 2 H+ (R00310, EC 4.98.1.1). Catalysed by protoporphyrin/coproporphyrin ferrochelatase: DVA43_12470.

Riboflavin biosynthesis, plants and bacteria, GTP => riboflavin/FMN/FAD (module M00125, partly present)
(1) GTP => 2,5-Diamino-6-(5-phospho-D-ribosylamino)pyrimidin-4(3H)-one. Reaction R00425. No gene is listed for this step.
(2) 2,5-Diamino-6-(5-phospho-D-ribosylamino)pyrimidin-4(3H)-one => 5-Amino-6-(5'-phosphoribosylamino)uracil. 2,5-Diamino-6-(5-phospho-D-ribosylamino)pyrimidin-4(3H)-one + H2O <=> 5-Amino-6-(5'-phosphoribosylamino)uracil + Ammonia (R03459, EC 3.5.4.26). Catalysed by diaminohydroxyphosphoribosylaminopyrimidine deaminase / 5-amino-6-(5-phosphoribosylamino)uracil reductase: DVA43_12810.
(3) 5-Amino-6-(5'-phosphoribosylamino)uracil => 5-Amino-6-(5'-phospho-D-ribitylamino)uracil. 5-Amino-6-(5'-phospho-D-ribitylamino)uracil + NADP+ <=> 5-Amino-6-(5'-phosphoribosylamino)uracil + NADPH + H+ (R03458, EC 1.1.1.193). Catalysed by diaminohydroxyphosphoribosylaminopyrimidine deaminase / 5-amino-6-(5-phosphoribosylamino)uracil reductase: DVA43_12810.
(4) 5-Amino-6-(5'-phospho-D-ribitylamino)uracil => 5-Amino-6-(1-D-ribitylamino)uracil. 5-Amino-6-(5'-phospho-D-ribitylamino)uracil + H2O <=> 5-Amino-6-(1-D-ribitylamino)uracil + Orthophosphate (R07280, EC 3.1.3.104). Catalysed by FMN hydrolase / 5-amino-6-(5-phospho-D-ribitylamino)uracil phosphatase: DVA43_10590; FMN hydrolase / 5-amino-6-(5-phospho-D-ribitylamino)uracil phosphatase: DVA43_18925.
(5) New starting compound: D-Ribulose 5-phosphate => L-3,4-Dihydroxybutan-2-one 4-phosphate. D-Ribulose 5-phosphate <=> L-3,4-Dihydroxybutan-2-one 4-phosphate + Formate (R07281, EC 4.1.99.12). Catalysed by 3,4-dihydroxy 2-butanone 4-phosphate synthase: ribB (DVA43_22000).
(6) 5-Amino-6-(1-D-ribitylamino)uracil + L-3,4-Dihydroxybutan-2-one 4-phosphate => 6,7-Dimethyl-8-(D-ribityl)lumazine. 5-Amino-6-(1-D-ribitylamino)uracil + L-3,4-Dihydroxybutan-2-one 4-phosphate <=> 6,7-Dimethyl-8-(D-ribityl)lumazine + 2 H2O + Orthophosphate (R04457, EC 2.5.1.78). Catalysed by 6,7-dimethyl-8-ribityllumazine synthase: DVA43_12805.
(7) 6,7-Dimethyl-8-(D-ribityl)lumazine => Riboflavin. 2 6,7-Dimethyl-8-(D-ribityl)lumazine <=> Riboflavin + 5-Amino-6-(1-D-ribitylamino)uracil (R00066, EC 2.5.1.9). Catalysed by riboflavin synthase: DVA43_07845.
(8) Riboflavin => FMN. ATP + Riboflavin <=> ADP + FMN (R00549, EC 2.7.1.26). Catalysed by riboflavin kinase / FMN adenylyltransferase: DVA43_14320.
(9) FMN => FAD. ATP + FMN <=> Diphosphate + FAD (R00161, EC 2.7.7.2). Catalysed by riboflavin kinase / FMN adenylyltransferase: DVA43_14320.

Siroheme biosynthesis, glutamyl-tRNA => siroheme (module M00846, partly present)
(1) L-Glutamyl-tRNA(Glu) => (S)-4-Amino-5-oxopentanoate. Reaction R04109. No gene is listed for this step.
(2) (S)-4-Amino-5-oxopentanoate => 5-Aminolevulinate. Reaction R02272 (hemL), as in step 3 of module M00121.
(3) 5-Aminolevulinate => Porphobilinogen. Reaction R00036 (DVA43_13030), as in step 4 of module M00121.
(4) Porphobilinogen => Hydroxymethylbilane. Reaction R00084 (DVA43_18885), as in step 5 of module M00121.
(5) Hydroxymethylbilane => Uroporphyrinogen III. Reaction R03165 (DVA43_18880), as in step 6 of module M00121.
(6) Uroporphyrinogen III => Precorrin 2. 2 S-Adenosyl-L-methionine + Uroporphyrinogen III <=> 2 S-Adenosyl-L-homocysteine + Precorrin 2 (R03194, EC 2.1.1.107). Catalysed by uroporphyrin-III C-methyltransferase / precorrin-2 dehydrogenase / sirohydrochlorin ferrochelatase: cobA (DVA43_19850), cobA (DVA43_23275); uroporphyrin-III C-methyltransferase: DVA43_18875.
(7) Precorrin 2 => Sirohydrochlorin. Precorrin 2 + NAD+ <=> Sirohydrochlorin + NADH + H+ (R03947, EC 1.3.1.76). Catalysed by uroporphyrin-III C-methyltransferase / precorrin-2 dehydrogenase / sirohydrochlorin ferrochelatase: cobA.
(8) Sirohydrochlorin => Siroheme. Siroheme + 2 H+ <=> Fe2+ + Sirohydrochlorin (R02864, EC 4.99.1.4). Catalysed by uroporphyrin-III C-methyltransferase / precorrin-2 dehydrogenase / sirohydrochlorin ferrochelatase: cobA.

C1-unit interconversion, prokaryotes (module M00140, partly present)
(1) Tetrahydrofolate => 5,10-Methylenetetrahydrofolate. 5,10-Methylenetetrahydrofolate + Glycine + H2O <=> Tetrahydrofolate + L-Serine (R00945, EC 2.1.2.1). Catalysed by glycine hydroxymethyltransferase: DVA43_00420.
(2) 5,10-Methylenetetrahydrofolate <=> 5,10-Methenyltetrahydrofolate. 5,10-Methylenetetrahydrofolate + NADP+ <=> 5,10-Methenyltetrahydrofolate + NADPH (R01220, EC 1.5.1.5). Catalysed by methylenetetrahydrofolate dehydrogenase (NADP+) / methenyltetrahydrofolate cyclohydrolase: DVA43_12305.
(3) 5,10-Methenyltetrahydrofolate <=> 10-Formyltetrahydrofolate. 5,10-Methenyltetrahydrofolate + H2O <=> 10-Formyltetrahydrofolate + H+ (R01655, EC 3.5.4.9). Catalysed by methylenetetrahydrofolate dehydrogenase (NADP+) / methenyltetrahydrofolate cyclohydrolase: DVA43_12305.
(4) 10-Formyltetrahydrofolate => Tetrahydrofolate. Reaction R00943. No gene is listed for this step.

Further reactions
  Cob(II)yrinate a,c diamide => Adenosyl cobyrinate a,c diamide. 2 ATP + 2 Cob(II)yrinate a,c diamide + [Reduced NADPH---hemoprotein reductase] <=> 2 Triphosphate + 2 Adenosyl cobyrinate a,c diamide + [Oxidized NADPH---hemoprotein reductase] (R12184, EC 2.5.1.17). Catalysed by cob(I)alamin adenosyltransferase: cobO (DVA43_04760).
  Coproporphyrin III => Fe-coproporphyrin III. Fe-coproporphyrin III + 2 H+ <=> Coproporphyrin III + Fe2+ (R11329, EC 4.99.1.9). Catalysed by protoporphyrin/coproporphyrin ferrochelatase: DVA43_12470.
  D-Fructose 6-phosphate => D-Mannose 6-phosphate. D-Mannose 6-phosphate <=> D-Fructose 6-phosphate (R00772, EC 5.3.1.8). Catalysed by mannose-6-phosphate isomerase: DVA43_07590.
  D-Glucose 1-phosphate => UDP-glucose. UTP + D-Glucose 1-phosphate <=> Diphosphate + UDP-glucose (R00289, EC 2.7.7.9). Catalysed by UTP--glucose-1-phosphate uridylyltransferase: galF (DVA43_02790), DVA43_04585.
  UDP-glucose => UDP-glucuronate. UDP-glucose + H2O + 2 NAD+ <=> UDP-glucuronate + 2 NADH + 2 H+ (R00286, EC 1.1.1.22). Catalysed by UDPglucose 6-dehydrogenase: DVA43_02860.
  3-Aminopropanal => beta-Alanine. 3-Aminopropanal + NAD+ + H2O <=> beta-Alanine + NADH + H+ (R00904, EC 1.2.1.3). Catalysed by aldehyde dehydrogenase (NAD+): DVA43_15005.
  8-Amino-7-(carboxyamino)nonanoate => Dethiobiotin. 8-Amino-7-(carboxyamino)nonanoate + ATP <=> Dethiobiotin + ADP + Orthophosphate (R12934, EC 6.3.3.3). Catalysed by dethiobiotin synthetase: DVA43_07415, DVA43_11060.
  Chorismate => 4-Amino-4-deoxychorismate. Chorismate + L-Glutamine <=> 4-Amino-4-deoxychorismate + L-Glutamate (R01716, EC 2.6.1.85). Catalysed by para-aminobenzoate synthetase component II: DVA43_19895; para-aminobenzoate synthetase component I: DVA43_04045.
  4-Amino-4-deoxychorismate => 4-Aminobenzoate. 4-Amino-4-deoxychorismate <=> 4-Aminobenzoate + Pyruvate (R05553, EC 4.1.3.38). Catalysed by 4-amino-4-deoxychorismate lyase: DVA43_09065.
  Phylloquinone => Phylloquinol. Phylloquinone + NADH + H+ <=> Phylloquinol + NAD+ (R03816, EC 1.6.5.2). Catalysed by NAD(P)H dehydrogenase (quinone): DVA43_06265; NAD(P)H dehydrogenase (quinone): DVA43_09545; NAD(P)H dehydrogenase (quinone): DVA43_15520.
  Heme => Heme O. Heme + H2O + trans,trans-Farnesyl diphosphate <=> Heme O + Diphosphate (R07411, EC 2.5.1.141). Catalysed by heme o synthase: DVA43_12740.
  GTP => 7,8-Dihydroneopterin 3'-triphosphate. GTP + H2O <=> 7,8-Dihydroneopterin 3'-triphosphate + Formate (R00424, EC 3.5.4.16). Catalysed by GTP cyclohydrolase IA: DVA43_02200.
  7,8-Dihydroneopterin 3'-triphosphate => 6-Pyruvoyltetrahydropterin. 7,8-Dihydroneopterin 3'-triphosphate <=> 6-Pyruvoyltetrahydropterin + Triphosphate (R04286, EC 4.2.3.12). Catalysed by 6-pyruvoyltetrahydropterin/6-carboxytetrahydropterin synthase: queD (DVA43_23240).
  4-Methyl-5-(2-phosphooxyethyl)thiazole + 4-Amino-5-hydroxymethyl-2-methylpyrimidine diphosphate => Thiamin monophosphate. 4-Amino-5-hydroxymethyl-2-methylpyrimidine diphosphate + 4-Methyl-5-(2-phosphooxyethyl)thiazole <=> Diphosphate + Thiamin monophosphate (R03223, EC 2.5.1.3). Catalysed by thiamine-phosphate pyrophosphorylase: DVA43_16540.
  Menaquinone => Menaquinol. Menaquinone + H+ + NADH <=> Menaquinol + NAD+ (R02964, EC 1.6.5.2). Catalysed by NAD(P)H dehydrogenase (quinone): DVA43_06265; NAD(P)H dehydrogenase (quinone): DVA43_09545; NAD(P)H dehydrogenase (quinone): DVA43_15520.
  NAD+ => NADP+. ATP + NAD+ <=> ADP + NADP+ (R00104, EC 2.7.1.23). Catalysed by NAD+ kinase: DVA43_24300.
  Dihydrofolate <=> Folate. Dihydrofolate + NAD+ <=> Folate + NADH + H+ (R02235, EC 1.5.1.3). Catalysed by dihydrofolate reductase: DVA43_14245.
  Folate => Tetrahydrofolate. Tetrahydrofolate + 2 NAD+ <=> Folate + 2 NADH + 2 H+ (R00937, EC 1.5.1.3). Catalysed by dihydrofolate reductase: DVA43_14245.
  Tetrahydrofolate <=> THF-L-glutamate. ATP + Tetrahydrofolate + L-Glutamate <=> ADP + Orthophosphate + THF-L-glutamate (R00942, EC 6.3.2.17). Catalysed by dihydrofolate synthase / folylpolyglutamate synthase: DVA43_01565.
  Folate => Tetrahydrofolate. Tetrahydrofolate + 2 NADP+ <=> Folate + 2 NADPH + 2 H+ (R00940, EC 1.5.1.3). Catalysed by dihydrofolate reductase: DVA43_14245.
  Dihydrofolate <=> Folate. Dihydrofolate + NADP+ <=> Folate + NADPH + H+ (R02236, EC 1.5.1.3). Catalysed by dihydrofolate reductase: DVA43_14245.
  UDP-glucuronate <=> UDP-D-galacturonate (R01385, EC 5.1.3.6). Catalysed by UDP-glucuronate 4-epimerase: DVA43_02865.
  4-Amino-5-hydroxymethyl-2-methylpyrimidine => 4-Amino-2-methyl-5-(phosphooxymethyl)pyrimidine. ATP + 4-Amino-5-hydroxymethyl-2-methylpyrimidine <=> ADP + 4-Amino-2-methyl-5-(phosphooxymethyl)pyrimidine (R03471, EC 2.7.1.49). Catalysed by hydroxymethylpyrimidine/phosphomethylpyrimidine kinase: thiD.
  5-(2-Hydroxyethyl)-4-methylthiazole => 4-Methyl-5-(2-phosphooxyethyl)thiazole. ATP + 5-(2-Hydroxyethyl)-4-methylthiazole <=> ADP + 4-Methyl-5-(2-phosphooxyethyl)thiazole (R04448, EC 2.7.1.50). Catalysed by hydroxyethylthiazole kinase: DVA43_02535.
  Enzyme N6-(dihydrolipoyl)lysine <=> Enzyme N6-(lipoyl)lysine. Enzyme N6-(dihydrolipoyl)lysine + NAD+ <=> Enzyme N6-(lipoyl)lysine + NADH + H+ (R07618, EC 1.8.1.4). Catalysed by dihydrolipoyl dehydrogenase: lpdA (DVA43_13915).
  Pyridoxal <=> Pyridoxal phosphate. ATP + Pyridoxal <=> ADP + Pyridoxal phosphate (R00174, EC 2.7.1.35). Catalysed by pyridoxine kinase: DVA43_01170, DVA43_07700.
  L-Methionine => S-Adenosyl-L-methionine. Orthophosphate + Diphosphate + S-Adenosyl-L-methionine <=> ATP + L-Methionine + H2O (R00177, EC 2.5.1.6). Catalysed by S-adenosylmethionine synthetase: metK (DVA43_22475).
  Nicotinamide => Nicotinate. Nicotinamide + H2O <=> Nicotinate + Ammonia (R01268, EC 3.5.1.19). Catalysed by nicotinamidase/pyrazinamidase: DVA43_08450.
  Nicotinate => Nicotinate D-ribonucleotide. Nicotinate D-ribonucleotide + Diphosphate + ADP + Orthophosphate <=> Nicotinate + 5-Phospho-alpha-D-ribose 1-diphosphate + ATP + H2O + H+ (R01724, EC 6.3.4.21). Catalysed by nicotinate phosphoribosyltransferase: pncB (DVA43_09955).
  Cob(I)alamin => Cobamide coenzyme. ATP + Cob(I)alamin <=> Triphosphate + Cobamide coenzyme (R01492, EC 2.5.1.17). Catalysed by cob(I)alamin adenosyltransferase: cobO.
  Pyridoxine <=> Pyridoxine phosphate. ATP + Pyridoxine <=> ADP + Pyridoxine phosphate (R01909, EC 2.7.1.35). Catalysed by pyridoxine kinase: DVA43_01170, DVA43_07700.
  L-Cysteine => [Enzyme]-S-sulfanylcysteine. [Enzyme]-cysteine + L-Cysteine <=> [Enzyme]-S-sulfanylcysteine + L-Alanine (R07460, EC 2.8.1.7). Catalysed by cysteine desulfurase: DVA43_00490.
  Octanoic acid => [Lipoyl-carrier protein E2]-N6-octanoyl-L-lysine. ATP + Octanoic acid + Lipoyl-carrier protein E2 <=> [Lipoyl-carrier protein E2]-N6-octanoyl-L-lysine + AMP + Diphosphate (R12429, EC 6.3.1.20). Catalysed by lipoate---protein ligase: lplA (DVA43_14510).
  7,8-Dihydrobiopterin => Tetrahydrobiopterin. Tetrahydrobiopterin + NADP+ <=> 7,8-Dihydrobiopterin + NADPH + H+ (R11765, EC 1.5.1.3). Catalysed by dihydrofolate reductase: DVA43_14245.
  THF-polyglutamate <=> THF-polyglutamate. ATP + THF-polyglutamate(n) + L-Glutamate <=> ADP + Orthophosphate + THF-polyglutamate(n+1) (R04241, EC 6.3.2.17). Catalysed by dihydrofolate synthase / folylpolyglutamate synthase: DVA43_01565.

Other genes on the map
  DVA43_20915: SCP2 domain-containing protein [K24843]

Modules complete in this genome
  Tetrahydrofolate biosynthesis, GTP => THF (M00126)
  Thiamine biosynthesis, prokaryotes, AIR (+ DXP/tyrosine) => TMP/TPP (M00127)
  Adenine ribonucleotide biosynthesis, IMP => ADP,ATP (M00049)
  De novo pyrimidine biosynthesis, glutamine (+ PRPP) => UMP (M00051)
  Pyrimidine ribonucleotide biosynthesis, UMP => UDP/UTP,CDP/CTP (M00052)
  NAD biosynthesis, aspartate => quinolinate => NAD (M00115)
  Menaquinone biosynthesis, chorismate (+ polyprenyl-PP) => menaquinol (M00116)
  Ubiquinone biosynthesis, prokaryotes, chorismate (+ polyprenyl-PP) => ubiquinol (M00117)
  Glutathione biosynthesis, glutamate => glutathione (M00118)
  Pantothenate biosynthesis, valine/L-aspartate => pantothenate (M00119)
  Coenzyme A biosynthesis, pantothenate => CoA (M00120)
  Biotin biosynthesis, pimeloyl-ACP/CoA => biotin (M00123)
  Pyridoxal phosphate biosynthesis, erythrose-4P => pyridoxal-P (M00124)
  Pimeloyl-ACP biosynthesis, BioC-BioH pathway, malonyl-ACP => pimeloyl-ACP (M00572)
  Lipoic acid biosynthesis, plants and bacteria, octanoyl-ACP => dihydrolipoyl-E2/H (M00881)
  Molybdenum cofactor biosynthesis, GTP => molybdenum cofactor (M00880)
  Ubiquinone biosynthesis, O2-independent, prokaryotes, chorismate (+ polyprenyl-PP) => ubiquinol (M00989)
